Heme synthesis in Helicobacter pylori India7
Subsystem of AGORA2 Helicobacter pylori India7, a genome-scale metabolic model of Helicobacter pylori India7, version 2.01. It holds 8 reactions and 8 genes.
Reactions are grouped by the subsystem they have in other AGORA2 strains.

reaction | equation | compartment | EC | gene rule | PMID
FCLTc: Ferrochelatase, Cytosol | Fe2+ + Protoporphyrin => 2 proton + Protoheme | cytoplasm | - | HPIN_RS05090 | -
G1SAT: glutamate-1-semialdehyde aminotransferase | L-Glutamate 1-semialdehyde <=> 5-Amino-4-oxopentanoate | cytoplasm | 5.4.3.8 | HPIN_RS01395 | -
PPBNGS: Porphobilinogen Synthase | 2 5-Amino-4-oxopentanoate => 2 Water + proton + Porphobilinogen | cytoplasm | 4.2.1.24 | HPIN_RS00800 | -
HMBS: Hydroxymethylbilane Synthase | Water + 4 Porphobilinogen => Hydroxymethylbilane + 4 Ammonium | cytoplasm | 2.5.1.61, 4.3.1.8 | HPIN_RS01050 | -
UPP3S: Uroporphyrinogen-Iii Synthase | Hydroxymethylbilane => Water + Uroporphyrinogen III | cytoplasm | 4.2.1.75 | HPIN_RS06190 or WP_001207076.1 | -
UPPDC1: Uroporphyrinogen Decarboxylase (Uroporphyrinogen Iii) | 4 proton + Uroporphyrinogen III => 4 Carbon dioxide + Coproporphyrinogen III | cytoplasm | 4.1.1.37 | HPIN_RS03510 | -
CPPPGO: Coproporphyrinogen Oxidase (O2 Required) | Coproporphyrinogen III + 2 proton + O2 => 2 Carbon dioxide + 2 Water + Protoporphyrinogen IX | cytoplasm | 1.3.3.3 | HPIN_RS06200 | -
UPPDC2b: uroporphyrinogen decarboxylase (uroporphyrinogen I) | UroporphyrinogenI + 4 proton => 4 Carbon dioxide + Coproporphyrinogen I | cytoplasm | 4.1.1.37 | HPIN_RS03510 | -

Genes: HPIN_RS06200, HPIN_RS05090, HPIN_RS01395, HPIN_RS01050, HPIN_RS00800, HPIN_RS06190, WP_001207076.1, HPIN_RS03510